DF (cumbof/muODE): pyruvate fermentation to acetone
Organism: an organism or community that the file does not name
3 reactions and 2 genes.

reaction | equation | compartment | EC | gene rule | PMID
pyruvate ferredoxin oxidoreductase | H+ + CO2 + Acetyl-CoA + 2 Reducedferredoxin <=> Pyruvate + CoA + 2 Oxidizedferredoxin | cytosol | 1.2.7.1 | CP102279_1_759 and CP102279_1_760 | -
PDH2 | 2 H+ + Pyruvate + FMN + CoA => CO2 + Acetyl-CoA + FMNH2 | cytosol | 1.2.7.1 | CP102279_1_759 and CP102279_1_760 | -
2-oxobutanoate:ferredoxin 2-oxidoreductase (CoA-propionylating) | CoA + 2-Oxobutyrate + 2 Oxidizedferredoxin => H+ + CO2 + Propionyl-CoA + 2 Reducedferredoxin | cytosol | 1.2.7.1 | CP102279_1_759 and CP102279_1_760 | -

Genes: CP102279_1_759, CP102279_1_760